Cysteine and methionine metabolism in Lacticaseibacillus rhamnosus
Subsystem of Lactobacillus rhamnosus strain 784_LRHA (Tjmoutinho/Lactobacillus), a genome-scale metabolic model of Lacticaseibacillus rhamnosus. It holds 10 reactions and 14 genes.
The model file names no subsystems; reactions are grouped by the subsystem or pathway that their identifiers have in BiGG, VMH, KEGG or MetaCyc, so a group may be only a fragment of its pathway.

1. acetyl-CoA:L-serine O-acetyltransferase (rxn00423_c), EC 2.3.1.30
   Acetyl-CoA + L-Serine → CoA + O-Acetyl-L-serine  (cytosol)
   Genes: 47715__SBML_DOTpSBML_DOT__peg_._1967

2. O3-acetyl-L-serine:hydrogen-sulfide 2-amino-2-carboxyethyltransferase (rxn00649_c), EC 2.5.1.47, 2.5.1.65
   H2S + O-Acetyl-L-serine → Acetate + L-Cysteine  (cytosol)
   Genes: 47715__SBML_DOTpSBML_DOT__peg_._2618

3. L-Cysteine hydrogen-sulfide-lyase (deaminating; pyruvate-forming) (rxn00566_c), EC 4.1.99.1, 4.4.1.1, 4.4.1.28
   H2O + L-Cysteine → NH3 + Pyruvate + H+ + H2S  (cytosol)
   Genes: (47715__SBML_DOTpSBML_DOT__peg_._1968 or 47715__SBML_DOTpSBML_DOT__peg_._2621) or 47715__SBML_DOTpSBML_DOT__peg_._1260

4. Methylthioadenosine methylthioribohydrolase (rxn01021_c), EC 3.2.2.16, 3.2.2.9
   H2O + 5-Methylthioadenosine ⇌ Adenine + 5-Methylthio-D-ribose  (cytosol)
   Genes: 47715__SBML_DOTpSBML_DOT__peg_._1429 and 47715__SBML_DOTpSBML_DOT__peg_._1429

5. S-Adenosyl-L-homocysteine homocysteinylribohydrolase (rxn00143_c), EC 3.2.2.9
   H2O + S-Adenosyl-homocysteine ⇌ Adenine + S-Ribosylhomocysteine  (cytosol)
   Genes: 47715__SBML_DOTpSBML_DOT__peg_._1429 and 47715__SBML_DOTpSBML_DOT__peg_._1429

6. 5-Methyltetrahydropteroyltri-L-glutamate:L-homocysteine S-methyltransferase (rxn03052_c), EC 2.1.1.14
   Homocysteine + 5-Methyltetrahydropteroyltri-L-glutamate ⇌ L-Methionine + Tetrahydropteroyltri-L-glutamate  (cytosol)
   Genes: 47715__SBML_DOTpSBML_DOT__peg_._2644

7. ATP:L-methionine S-adenosyltransferase (rxn00126_c), EC 2.5.1.6
   H2O + ATP + L-Methionine → Phosphate + PPi + S-Adenosyl-L-methionine + H+  (cytosol)
   Genes: 47715__SBML_DOTpSBML_DOT__peg_._1076

8. 2-keto-4-methylthiobutyrate transamination (rxn05108_c), EC 2.6.1.5, 2.6.1.57
   L-Glutamate + 4-methylthio 2-oxobutyrate ⇌ 2-Oxoglutarate + L-Methionine  (cytosol)
   Genes: 47715__SBML_DOTpSBML_DOT__peg_._2419

9. 3-Mercaptolactate:NAD+ oxidoreductase (rxn02228_c), EC 1.1.1.27
   NAD + 3-Mercaptolactate ⇌ NADH + H+ + Mercaptopyruvate  (cytosol)
   Genes: 47715__SBML_DOTpSBML_DOT__peg_._1686 or 47715__SBML_DOTpSBML_DOT__peg_._1753 or 47715__SBML_DOTpSBML_DOT__peg_._186 or 47715__SBML_DOTpSBML_DOT__peg_._2655

10. Succinyl-CoA:L-homoserine O-succinyltransferase (rxn01304_c), EC 2.3.1.46
   Succinyl-CoA + L-Homoserine → CoA + O-Succinyl-L-homoserine  (cytosol)
   Genes: 47715__SBML_DOTpSBML_DOT__peg_._2617

Genes: 47715__SBML_DOTpSBML_DOT__peg_._1967, 47715__SBML_DOTpSBML_DOT__peg_._1429, 47715__SBML_DOTpSBML_DOT__peg_._2618, 47715__SBML_DOTpSBML_DOT__peg_._2644, 47715__SBML_DOTpSBML_DOT__peg_._1968, 47715__SBML_DOTpSBML_DOT__peg_._2621, 47715__SBML_DOTpSBML_DOT__peg_._1260, 47715__SBML_DOTpSBML_DOT__peg_._1076, 47715__SBML_DOTpSBML_DOT__peg_._1686, 47715__SBML_DOTpSBML_DOT__peg_._1753, 47715__SBML_DOTpSBML_DOT__peg_._186, 47715__SBML_DOTpSBML_DOT__peg_._2655, 47715__SBML_DOTpSBML_DOT__peg_._2419, 47715__SBML_DOTpSBML_DOT__peg_._2617